# Bacterial secretion system - Achromobacter sp. JD417
KEGG pathway achj03070
Organism: Achromobacter sp. JD417 (Prokaryotes > Bacteria > Betaproteobacteria > Achromobacter)
Derived from the reference map by orthology, which does not show that the pathway is active here.
Only part of this genome's gene assignments is listed here.
Class: Environmental Information Processing > Membrane transport

Gram-negative bacteria secrete a wide range of proteins whose functions include biogenesis of organelles, such as pilli and flagella, nutrient acquisition, virulence, and efflux of drugs and other toxins. Six distinct secretion systems have been shown to mediate protein export through the inner and outer membranes of Gram-negative bacteria. These pathways are highly conserved throughout the Gram-negative bacterial species. In Gram-positive bacteria, secreted proteins are commonly translocated across the single membrane by the Sec pathway or the two-arginine (Tat) pathway.

## Genes
- gspD (LN047_10705): general secretion pathway protein D [K02453]
- gspE (LN047_10710): general secretion pathway protein E [K02454; EC 7.4.2.8]
- gspF (LN047_10700): general secretion pathway protein F [K02455]
- gspG (LN047_10750): general secretion pathway protein G [K02456]
- gspH (LN047_10745): general secretion pathway protein H [K02457]
- gspI (LN047_10740): general secretion pathway protein I [K02458]
- gspK (LN047_10730): general secretion pathway protein K [K02460]
- gspL (LN047_10725): general secretion pathway protein L [K02461]
- secA (LN047_03785): preprotein translocase subunit SecA [K03070; EC 7.4.2.8]
- secB (LN047_26705): preprotein translocase subunit SecB [K03071]
- secE (LN047_28350): preprotein translocase subunit SecE [K03073]
- secF (LN047_22025): preprotein translocase subunit SecF [K03074]
- secG (LN047_05720): preprotein translocase subunit SecG [K03075]
- secY (LN047_28100): preprotein translocase subunit SecY [K03076]
- ffh (LN047_25355): signal recognition particle subunit SRP54 [K03106; EC 3.6.5.4]
- ftsY (LN047_24250): fused signal recognition particle receptor [K03110]
- tatA (LN047_00870): sec-independent protein translocase protein TatA [K03116]
- tatB (LN047_00865): sec-independent protein translocase protein TatB [K03117]
- tatC (LN047_00860): sec-independent protein translocase protein TatC [K03118]
- virB10 (LN047_04215): type IV secretion system protein VirB10 [K03195]
- virB11 (LN047_04210): type IV secretion system protein VirB11 [K03196; EC 7.4.2.8]
- virB5 (LN047_04240): type IV secretion system protein VirB5 [K03200]
- yajC (LN047_22015): preprotein translocase subunit YajC [K03210]
- yidC (LN047_28590): YidC/Oxa1 family membrane protein insertase [K03217]
- tssM (LN047_23765): type VI secretion system protein ImpL [K11891]
- tssM (LN047_25870): type VI secretion system protein ImpL [K11891]
- icmH (LN047_23710): type VI secretion system protein ImpK [K11892]
- icmH (LN047_25935): type VI secretion system protein ImpK [K11892]
- vgrG (LN047_22155): type VI secretion system secreted protein VgrG [K11904]
- vgrG (LN047_25425): type VI secretion system secreted protein VgrG [K11904]
- vgrG (LN047_25940): type VI secretion system secreted protein VgrG [K11904]
- vgrG (LN047_28525): type VI secretion system secreted protein VgrG [K11904]
- tssJ (LN047_23700): type VI secretion system protein VasD [K11906]
- tssJ (LN047_25925): type VI secretion system protein VasD [K11906]
- tssH (LN047_23660): type VI secretion system protein VasG [K11907]
- tssH (LN047_25890): type VI secretion system protein VasG [K11907]
